One subsystem of SRR9205553.asm1 (Gibbons-Lab/2021_microbiome_course_data), a genome-scale metabolic model of an organism or community that the file does not name: 8 reactions and 10 genes.
The model file names no subsystems; reactions are grouped by the subsystem or pathway that their identifiers have in BiGG, VMH, KEGG or MetaCyc, so a group may be only a fragment of its pathway.

1. 1,3-propanediol dehydrogenase, EC 1.1.1.202
   3-Hydroxypropanal + H+ + NADH <=> 1,3-Propanediol + NAD+  (cytosol)
   Genes: k141_59_419
   Rhea 23188, 23189; KEGG R03119; MetaNetX MNXR94691

2. Glycerol-3-phosphate dehydrogenase (FAD), EC 1.1.5.3, 1.1.99.5
   FAD + Glycerol 3-phosphate <=> Dihydroxyacetone phosphate + FADH2  (cytosol)
   Genes: k141_59_317
   Rhea 31283, 31284; KEGG R00848; MetaNetX MNXR99875

3. Isobutyryl-CoA mutase, EC 5.4.99.13
   Butanoyl-CoA <=> Isobutyryl-CoA  (cytosol)
   Genes: k141_22_166
   Rhea 13141, 13142; KEGG R01181; MetaNetX MNXR100777

4. Inositol 2-dehydrogenase, EC 1.1.1.18
   Myo-Inositol + NAD+ => 2-Inosose + H+ + NADH  (cytosol)
   Genes: k141_103_99
   Rhea 16949, 16950; KEGG R01183; MetaNetX MNXR100842

5. 3-oxoacid CoA-transferase (Succinyl-CoA: acetoacetate), EC 2.8.3.5
   Acetoacetate + Succinyl-CoA <=> Acetoacetyl-CoA + Succinate  (cytosol)
   Genes: k141_103_368
   Rhea 25480, 25481; KEGG R00410; MetaNetX MNXR102148

6. Fumarate reductase / succinate dehydrogenase (irreversible) (periplasmic, membrane potential dissipating)
   2 H+ [periplasm] + Menaquinone 8 [cytosol] + Succinate [cytosol] => Fumarate [cytosol] + 2 H+ [cytosol] + Menaquinol 8 [cytosol]
   Genes: k141_77_24 or (k141_103_185 and k141_103_186 and k141_103_187)
   MetaNetX MNXR99638

7. Pyruvate,phosphate dikinase., EC 2.7.9.1
   ATP + Phosphate + Pyruvate => AMP + H+ + Phosphoenolpyruvate + Diphosphate  (cytosol)
   Genes: k141_81_224
   Rhea 10756, 10757; KEGG R00206; MetaNetX MNXR103107

8. Vinylacetyl-CoA Delta-isomerase, EC 5.3.3.3
   Vinylacetyl-CoA <=> Crotonoyl-CoA  (cytosol)
   Rhea 10572, 10573; KEGG R03031; MetaNetX MNXR105181

Subsystem: Central Metabolism